CS_bin_15_pep (JianfengLiu1/Biohydrogen_GEMs_iMeta): Threonine and Lysine Metabolism
Organism: an organism or community that the file does not name
11 reactions and 10 genes.
The model file names no subsystems; reactions are grouped by the subsystem or pathway that their identifiers have in BiGG, VMH, KEGG or MetaCyc, so a group may be only a fragment of its pathway.

- L-Aspartate 4-semialdehyde + NADP+ + Phosphate <=> 4-Phospho-L-aspartate + H+ + NADPH in the cytosol. Aspartate-semialdehyde dehydrogenase (EC 1.2.1.11), encoded by CS_bin_15_GM000002.
- L-Aspartate + ATP <=> 4-Phospho-L-aspartate + ADP in the cytosol. Aspartate kinase (EC 2.7.2.4), encoded by CS_bin_15_GM000324.
- L-Allo-threonine + NADP+ <=> L-2-Amino-3-oxobutanoate + H+ + NADPH in the cytosol. L-allo-threonine dehydrogenase (EC 1.1.1.381), encoded by CS_bin_15_GM000199.
- L-Aspartate 4-semialdehyde + Pyruvate => 2,3-Dihydrodipicolinate + 2 H2O + H+ in the cytosol. Dihydrodipicolinate synthase, encoded by CS_bin_15_GM001256.
- 2,3-Dihydrodipicolinate + H+ + NADPH => NADP+ + 2,3,4,5-Tetrahydrodipicolinate in the cytosol. Dihydrodipicolinate reductase (NADPH) (EC 1.3.1.26), encoded by CS_bin_15_GM000274.
- H2O + Succinyl-CoA + 2,3,4,5-Tetrahydrodipicolinate => CoA + N-Succinyl-2-L-amino-6-oxoheptanedioate in the cytosol. Tetrahydrodipicolinate succinylase (EC 2.3.1.117), encoded by CS_bin_15_GM000218.
- 2-Oxoglutarate + N-Succinyl-LL-2,6-diaminoheptanedioate <=> L-Glutamate + N-Succinyl-2-L-amino-6-oxoheptanedioate in the cytosol. Succinyldiaminopimelate transaminase (EC 2.6.1.17), encoded by CS_bin_15_GM000615 or CS_bin_15_GM000889.
- H2O + N-Succinyl-LL-2,6-diaminoheptanedioate => LL-2,6-Diaminoheptanedioate + Succinate in the cytosol. Succinyl-diaminopimelate desuccinylase (EC 3.5.1.18), no gene assigned.
- LL-2,6-Diaminoheptanedioate <=> Meso-2,6-Diaminoheptanedioate in the cytosol. Diaminopimelate epimerase (EC 5.1.1.7), encoded by CS_bin_15_GM000721.
- L-Threonine => Acetaldehyde + Glycine in the cytosol. Threonine aldolase (EC 4.1.2.48, 4.1.2.5), encoded by CS_bin_15_GM001781.
- L-Allo-threonine => Acetaldehyde + Glycine in the cytosol. L-allo-Threonine Aldolase, encoded by CS_bin_15_GM001781.